# Metabolic pathways - Selenomonas dianae (part 3 of 5)
KEGG pathway sdia01100
Organism: Selenomonas dianae (Prokaryotes > Bacteria > other Bacillota > Selenomonas)
Genes are placed on KEGG's reference pathway by orthology. The organism may not use every step.

KDO2-lipid A biosynthesis, Raetz pathway, LpxL-LpxM type (module M00060, partly present)
(7) 2,3,2'3'-Tetrakis(3-hydroxytetradecanoyl)-D-glucosaminyl-1,6-beta-D-glucosamine 1,4'-bisphosphate <=> 3-Deoxy-D-manno-octulosonyl-lipid IV(A). 2,3,2'3'-Tetrakis(3-hydroxytetradecanoyl)-D-glucosaminyl-1,6-beta-D-glucosamine 1,4'-bisphosphate + CMP-3-deoxy-D-manno-octulosonate <=> 3-Deoxy-D-manno-octulosonyl-lipid IV(A) + CMP (R04658, EC 2.4.99.12). Catalysed by 3-deoxy-D-manno-octulosonic-acid transferase: lpxK (QU667_09330).
(8) 3-Deoxy-D-manno-octulosonyl-lipid IV(A) <=> KDO2-lipid IVA. 3-Deoxy-D-manno-octulosonyl-lipid IV(A) + CMP-3-deoxy-D-manno-octulosonate <=> KDO2-lipid IVA + CMP (R05074, EC 2.4.99.13). Catalysed by 3-deoxy-D-manno-octulosonic-acid transferase: lpxK.
(9) KDO2-lipid IVA <=> Lauroyl-KDO2-lipid IV(A). Dodecanoyl-[acyl-carrier protein] + KDO2-lipid IVA <=> Lauroyl-KDO2-lipid IV(A) + Acyl-carrier protein (R05146, EC 2.3.1.241). Catalysed by Kdo2-lipid IVA lauroyltransferase/acyltransferase: QU667_02125, QU667_09305.
(10) Lauroyl-KDO2-lipid IV(A) <=> KDO2-lipid A. Reaction R05075. No gene is listed for this step.

Lysine biosynthesis, succinyl-DAP pathway, aspartate => lysine (module M00016, partly present)
(1) L-Aspartate <=> 4-Phospho-L-aspartate. Reaction R00480 (QU667_05400), as in step 1 of module M00526.
(2) 4-Phospho-L-aspartate <=> L-Aspartate 4-semialdehyde. Reaction R02291 (QU667_08140), as in step 2 of module M00526.
(3) L-Aspartate 4-semialdehyde <=> (2S,4S)-4-Hydroxy-2,3,4,5-tetrahydrodipicolinate. Reaction R10147 (dapA), as in step 3 of module M00526.
(4) (2S,4S)-4-Hydroxy-2,3,4,5-tetrahydrodipicolinate <=> 2,3,4,5-Tetrahydrodipicolinate. Reaction R04198 (dapB), as in step 4 of module M00526. Alternatively: Reaction R04199 (dapB), as in step 4 of module M00526.
(5) 2,3,4,5-Tetrahydrodipicolinate <=> N-Succinyl-2-L-amino-6-oxoheptanedioate. Reaction R04365. No gene is listed for this step.
(6) N-Succinyl-2-L-amino-6-oxoheptanedioate <=> N-Succinyl-LL-2,6-diaminoheptanedioate. N-Succinyl-LL-2,6-diaminoheptanedioate + 2-Oxoglutarate <=> N-Succinyl-2-L-amino-6-oxoheptanedioate + L-Glutamate (R04475, EC 2.6.1.17). Catalysed by acetylornithine/N-succinyldiaminopimelate aminotransferase: QU667_05295.
(7) N-Succinyl-LL-2,6-diaminoheptanedioate <=> LL-2,6-Diaminoheptanedioate. Reaction R02734. No gene is listed for this step.
(8) LL-2,6-Diaminoheptanedioate <=> meso-2,6-Diaminoheptanedioate (R02735, EC 5.1.1.7). Catalysed by diaminopimelate epimerase: dapF (QU667_08965).
(9) meso-2,6-Diaminoheptanedioate <=> L-Lysine. Reaction R00451 (QU667_09845), as in step 7 of module M00526.

Methionine biosynthesis, aspartate => homoserine => methionine (module M00017, partly present)
(1) L-Aspartate <=> 4-Phospho-L-aspartate. Reaction R00480 (QU667_05400), as in step 1 of module M00526.
(2) 4-Phospho-L-aspartate <=> L-Aspartate 4-semialdehyde. Reaction R02291 (QU667_08140), as in step 2 of module M00526.
(3) L-Aspartate 4-semialdehyde <=> L-Homoserine. Reaction R01773 (QU667_05270), as in step 3 of module M00018. Alternatively: Reaction R01775 (QU667_05270), as in step 3 of module M00018.
(4) L-Homoserine <=> O-Succinyl-L-homoserine. Succinyl-CoA + L-Homoserine <=> CoA + O-Succinyl-L-homoserine (R01777, EC 2.3.1.46). Catalysed by homoserine O-succinyltransferase/O-acetyltransferase: metA (QU667_09495).
(5) O-Succinyl-L-homoserine <=> L-Cystathionine. Reaction R03260. No gene is listed for this step.
(6) From the product of step 3: L-Homoserine <=> O-Phospho-L-homoserine. Reaction R01771 (thrB), as in step 4 of module M00018.
(7) O-Phospho-L-homoserine <=> L-Cystathionine. Reaction R13363. No gene is listed for this step.
(8) L-Cystathionine <=> L-Homocysteine. L-Cystathionine + H2O <=> L-Homocysteine + Ammonia + Pyruvate (R01286, EC 4.4.1.13). Catalysed by cysteine-S-conjugate beta-lyase: QU667_01950.
(9) L-Homocysteine <=> L-Methionine. 5-Methyltetrahydrofolate + L-Homocysteine <=> Tetrahydrofolate + L-Methionine (R00946, EC 2.1.1.13). Catalysed by 5-methyltetrahydrofolate--homocysteine methyltransferase: QU667_07605; methionine synthase / methylenetetrahydrofolate reductase (NADH): QU667_07600.

Cobalamin biosynthesis, cobyrinate a,c-diamide => cobalamin (module M00122, partly present)
(1) Cob(II)yrinate a,c diamide <=> Adenosyl cobyrinate a,c diamide. 2 ATP + 2 Cob(II)yrinate a,c diamide + [Reduced NADPH---hemoprotein reductase] <=> 2 Triphosphate + 2 Adenosyl cobyrinate a,c diamide + [Oxidized NADPH---hemoprotein reductase] (R12184, EC 2.5.1.17). Catalysed by cob(I)alamin adenosyltransferase: QU667_09235; cob(I)alamin adenosyltransferase: cobO (QU667_05505), QU667_05600.
(2) Adenosyl cobyrinate a,c diamide <=> Adenosyl cobyrinate hexaamide. Adenosyl cobyrinate a,c diamide + 4 L-Glutamine + 4 ATP + 4 H2O <=> Adenosyl cobyrinate hexaamide + 4 L-Glutamate + 4 Orthophosphate + 4 ADP (R05225, EC 6.3.5.10). Catalysed by adenosylcobyric acid synthase: QU667_05210.
(3) Adenosyl cobyrinate hexaamide <=> Adenosyl cobinamide. ATP + Adenosyl cobyrinate hexaamide + (R)-1-Aminopropan-2-ol <=> ADP + Orthophosphate + Adenosyl cobinamide (R07302, EC 6.3.1.10). Catalysed by adenosylcobinamide-phosphate synthase: cbiB (QU667_05215).
(4) Adenosyl cobinamide <=> Adenosyl cobinamide phosphate. Adenosyl cobinamide + ATP <=> Adenosyl cobinamide phosphate + ADP (R05221, EC 2.7.1.156). Catalysed by adenosylcobinamide kinase / adenosylcobinamide-phosphate guanylyltransferase: cobU (QU667_05205). Alternatively: Adenosyl cobinamide + GTP <=> Adenosyl cobinamide phosphate + GDP (R06558, EC 2.7.1.156). Catalysed by adenosylcobinamide kinase / adenosylcobinamide-phosphate guanylyltransferase: cobU.
Alternative to steps 3-4: Adenosyl cobyrinate hexaamide <=> Adenosyl cobinamide phosphate. Adenosyl cobyrinate hexaamide + D-1-Aminopropan-2-ol O-phosphate + ATP <=> Adenosyl cobinamide phosphate + ADP + Orthophosphate (R06529, EC 6.3.1.10). Catalysed by adenosylcobinamide-phosphate synthase: cbiB.
(5) Adenosyl cobinamide phosphate <=> Adenosine-GDP-cobinamide. Adenosyl cobinamide phosphate + GTP <=> Adenosine-GDP-cobinamide + Diphosphate (R05222, EC 2.7.7.62). Catalysed by adenosylcobinamide kinase / adenosylcobinamide-phosphate guanylyltransferase: cobU.
(6) New starting compound: Dimethylbenzimidazole <=> N1-(5-Phospho-alpha-D-ribosyl)-5,6-dimethylbenzimidazole. Reaction R04148. No gene is listed for this step.
(7) N1-(5-Phospho-alpha-D-ribosyl)-5,6-dimethylbenzimidazole <=> alpha-Ribazole. Reaction R04594. No gene is listed for this step.
(8) Adenosine-GDP-cobinamide + alpha-Ribazole <=> Cobamide coenzyme. Cobamide coenzyme + GMP <=> Adenosine-GDP-cobinamide + alpha-Ribazole (R05223, EC 2.7.8.26). Catalysed by adenosylcobinamide-GDP ribazoletransferase: cobS (QU667_05220).

Cobalamin biosynthesis, aerobic, uroporphyrinogen III => precorrin 2 => cobyrinate a,c-diamide (module M00925, partly present)
(1) Uroporphyrinogen III <=> Precorrin 2. Reaction R03194 (cobA), as in step 1 of module M00924.
(2) Precorrin 2 <=> Precorrin 3A. S-Adenosyl-L-methionine + Precorrin 2 <=> S-Adenosyl-L-homocysteine + Precorrin 3A + H+ (R03948, EC 2.1.1.130). Catalysed by precorrin-2/cobalt-factor-2 C20-methyltransferase: cobI.
(3) Precorrin 3A <=> Precorrin 3B. Reaction R05217. No gene is listed for this step.
(4) Precorrin 3B <=> Precorrin 4. S-Adenosyl-L-methionine + Precorrin 3B <=> S-Adenosyl-L-homocysteine + Precorrin 4 (R05180, EC 2.1.1.131). Catalysed by precorrin-3B C17-methyltransferase / cobalt-factor III methyltransferase: cobJ.
(5) Precorrin 4 <=> Precorrin 5. S-Adenosyl-L-methionine + Precorrin 4 <=> S-Adenosyl-L-homocysteine + Precorrin 5 (R05181, EC 2.1.1.133). Catalysed by precorrin-4/cobalt-precorrin-4 C11-methyltransferase: cobM.
(6) Precorrin 5 <=> Precorrin 6X. Reaction R05219. No gene is listed for this step.
(7) Precorrin 6X <=> Precorrin 6Y. Precorrin 6Y + NADP+ <=> Precorrin 6X + NADPH + H+ (R05150, EC 1.3.1.54). Catalysed by precorrin-6A/cobalt-precorrin-6A reductase: cobK.
(8) Precorrin 6Y <=> Precorrin 8X. Reaction R05149. No gene is listed for this step.
(9) Precorrin 8X <=> Hydrogenobyrinate (R05177, EC 5.4.99.61). Catalysed by precorrin-8X/cobalt-precorrin-8 methylmutase: QU667_05195.
(10) Hydrogenobyrinate <=> Hydrogenobyrinate a,c diamide. Hydrogenobyrinate + 2 L-Glutamine + 2 ATP + 2 H2O <=> Hydrogenobyrinate a,c diamide + 2 Orthophosphate + 2 L-Glutamate + 2 ADP (R05224, EC 6.3.5.9). Catalysed by cobyrinic acid a,c-diamide synthase: QU667_05200.
(11) Hydrogenobyrinate a,c diamide <=> Cob(II)yrinate a,c diamide. Hydrogenobyrinate a,c diamide + Cobalt ion + ATP + H2O <=> Cob(II)yrinate a,c diamide + Orthophosphate + ADP + H+ (R05227, EC 6.6.1.2). Catalysed by cobaltochelatase CobN: cobN (QU667_03260).

C5 isoprenoid biosynthesis, non-mevalonate pathway (module M00096, partly present)
(1) D-Glyceraldehyde 3-phosphate + Pyruvate <=> 1-Deoxy-D-xylulose 5-phosphate. Pyruvate + D-Glyceraldehyde 3-phosphate <=> 1-Deoxy-D-xylulose 5-phosphate + CO2 (R05636, EC 2.2.1.7). Catalysed by 1-deoxy-D-xylulose-5-phosphate synthase: QU667_00650, QU667_00660.
(2) 1-Deoxy-D-xylulose 5-phosphate <=> 2-C-Methyl-D-erythritol 4-phosphate. Reaction R05688. No gene is listed for this step.
(3) 2-C-Methyl-D-erythritol 4-phosphate <=> 4-(Cytidine 5'-diphospho)-2-C-methyl-D-erythritol. 2-C-Methyl-D-erythritol 4-phosphate + CTP <=> 4-(Cytidine 5'-diphospho)-2-C-methyl-D-erythritol + Diphosphate (R05633, EC 2.7.7.60). Catalysed by 2-C-methyl-D-erythritol 4-phosphate cytidylyltransferase: ispD (QU667_06885).
(4) 4-(Cytidine 5'-diphospho)-2-C-methyl-D-erythritol <=> 2-Phospho-4-(cytidine 5'-diphospho)-2-C-methyl-D-erythritol. 4-(Cytidine 5'-diphospho)-2-C-methyl-D-erythritol + ATP <=> 2-Phospho-4-(cytidine 5'-diphospho)-2-C-methyl-D-erythritol + ADP (R05634, EC 2.7.1.148). Catalysed by 4-diphosphocytidyl-2-C-methyl-D-erythritol kinase: ispE (QU667_07365).
(5) 2-Phospho-4-(cytidine 5'-diphospho)-2-C-methyl-D-erythritol <=> 2-C-Methyl-D-erythritol 2,4-cyclodiphosphate. 2-Phospho-4-(cytidine 5'-diphospho)-2-C-methyl-D-erythritol <=> 2-C-Methyl-D-erythritol 2,4-cyclodiphosphate + CMP (R05637, EC 4.6.1.12). Catalysed by 2-C-methyl-D-erythritol 2,4-cyclodiphosphate synthase: ispF (QU667_06880).
(6) 2-C-Methyl-D-erythritol 2,4-cyclodiphosphate <=> 1-Hydroxy-2-methyl-2-butenyl 4-diphosphate. 2-C-Methyl-D-erythritol 2,4-cyclodiphosphate + 2 Reduced ferredoxin <=> 1-Hydroxy-2-methyl-2-butenyl 4-diphosphate + H2O + 2 Oxidized ferredoxin (R08689, EC 1.17.7.1). Catalysed by (E)-4-hydroxy-3-methylbut-2-enyl-diphosphate synthase: ispG (QU667_07455). Alternatively: 1-Hydroxy-2-methyl-2-butenyl 4-diphosphate + H2O + Oxidized flavodoxin <=> 2-C-Methyl-D-erythritol 2,4-cyclodiphosphate + Reduced flavodoxin (R10859, EC 1.17.7.3). Catalysed by (E)-4-hydroxy-3-methylbut-2-enyl-diphosphate synthase: ispG.
(7) 1-Hydroxy-2-methyl-2-butenyl 4-diphosphate <=> Isopentenyl diphosphate. 1-Hydroxy-2-methyl-2-butenyl 4-diphosphate + 2 Reduced ferredoxin + 2 H+ <=> Isopentenyl diphosphate + 2 Oxidized ferredoxin + H2O (R05884, EC 1.17.7.4). Catalysed by 4-hydroxy-3-methylbut-2-en-1-yl diphosphate reductase: ispH (QU667_05240).
(8) Isopentenyl diphosphate <=> Dimethylallyl diphosphate. Reaction R01123. No gene is listed for this step.

Siroheme biosynthesis, glutamyl-tRNA => siroheme (module M00846, partly present)
(1) L-Glutamyl-tRNA(Glu) <=> (S)-4-Amino-5-oxopentanoate. L-Glutamyl-tRNA(Glu) + NADPH + H+ <=> (S)-4-Amino-5-oxopentanoate + tRNA(Glu) + NADP+ (R04109, EC 1.2.1.70). Catalysed by glutamyl-tRNA reductase: hemA (QU667_06395).
(2) (S)-4-Amino-5-oxopentanoate <=> 5-Aminolevulinate. 5-Aminolevulinate <=> (S)-4-Amino-5-oxopentanoate (R02272, EC 5.4.3.8). Catalysed by glutamate-1-semialdehyde 2,1-aminomutase: hemL (QU667_06375).
(3) 5-Aminolevulinate <=> Porphobilinogen. 2 5-Aminolevulinate <=> Porphobilinogen + 2 H2O (R00036, EC 4.2.1.24). Catalysed by porphobilinogen synthase: hemB (QU667_06380).
(4) Porphobilinogen <=> Hydroxymethylbilane. 4 Porphobilinogen + H2O <=> Hydroxymethylbilane + 4 Ammonia (R00084, EC 2.5.1.61). Catalysed by hydroxymethylbilane synthase: hemC (QU667_06390).
(5) Hydroxymethylbilane <=> Uroporphyrinogen III. Hydroxymethylbilane <=> Uroporphyrinogen III + H2O (R03165, EC 4.2.1.75). Catalysed by uroporphyrinogen III methyltransferase / synthase: cobA.
(6) Uroporphyrinogen III <=> Precorrin 2. Reaction R03194 (cobA), as in step 1 of module M00924.
(7) Precorrin 2 <=> Sirohydrochlorin. Reaction R03947 (QU667_06400), as in step 2 of module M00924.
(8) Sirohydrochlorin <=> Siroheme. Reaction R02864. No gene is listed for this step.

Shikimate pathway, phosphoenolpyruvate + erythrose-4P => chorismate (module M00022, partly present)
(1) Phosphoenolpyruvate + D-Erythrose 4-phosphate <=> 2-Dehydro-3-deoxy-D-arabino-heptonate 7-phosphate. Phosphoenolpyruvate + D-Erythrose 4-phosphate + H2O <=> 2-Dehydro-3-deoxy-D-arabino-heptonate 7-phosphate + Orthophosphate (R01826, EC 2.5.1.54). Catalysed by 3-deoxy-7-phosphoheptulonate synthase: aroF (QU667_01520), aroF (QU667_05140).
(2) 2-Dehydro-3-deoxy-D-arabino-heptonate 7-phosphate <=> 3-Dehydroquinate. 2-Dehydro-3-deoxy-D-arabino-heptonate 7-phosphate <=> 3-Dehydroquinate + Orthophosphate (R03083, EC 4.2.3.4). Catalysed by 3-dehydroquinate synthase: aroB (QU667_02260).
(3) 3-Dehydroquinate <=> 3-Dehydroshikimate. 3-Dehydroquinate <=> 3-Dehydroshikimate + H2O (R03084, EC 4.2.1.10). Catalysed by 3-dehydroquinate dehydratase II: aroQ (QU667_06675).
(4) 3-Dehydroshikimate <=> Shikimate. Reaction R02413. No gene is listed for this step.
(5) Shikimate <=> Shikimate 3-phosphate. ATP + Shikimate <=> ADP + Shikimate 3-phosphate (R02412, EC 2.7.1.71). Catalysed by shikimate kinase: QU667_02255.
(6) Shikimate 3-phosphate <=> 5-O-(1-Carboxyvinyl)-3-phosphoshikimate. Phosphoenolpyruvate + Shikimate 3-phosphate <=> Orthophosphate + 5-O-(1-Carboxyvinyl)-3-phosphoshikimate (R03460, EC 2.5.1.19). Catalysed by 3-phosphoshikimate 1-carboxyvinyltransferase: aroA (QU667_05725).
(7) 5-O-(1-Carboxyvinyl)-3-phosphoshikimate <=> Chorismate. 5-O-(1-Carboxyvinyl)-3-phosphoshikimate <=> Chorismate + Orthophosphate (R01714, EC 4.2.3.5). Catalysed by chorismate synthase: aroC (QU667_02250).

De novo pyrimidine biosynthesis, glutamine (+ PRPP) => UMP (module M00051, partly present)
(1) L-Glutamine <=> Carbamoyl phosphate. 2 ATP + L-Glutamine + HCO3- + H2O <=> 2 ADP + Orthophosphate + L-Glutamate + Carbamoyl phosphate (R00575, EC 6.3.5.5). Catalysed by carbamoyl-phosphate synthase large subunit: carB (QU667_06570); carbamoyl-phosphate synthase small subunit: carA (QU667_06575).
(2) Carbamoyl phosphate <=> N-Carbamoyl-L-aspartate. Carbamoyl phosphate + L-Aspartate <=> Orthophosphate + N-Carbamoyl-L-aspartate (R01397, EC 2.1.3.2). Catalysed by aspartate carbamoyltransferase catalytic subunit: QU667_06585.
(3) N-Carbamoyl-L-aspartate <=> (S)-Dihydroorotate. (S)-Dihydroorotate + H2O <=> N-Carbamoyl-L-aspartate (R01993, EC 3.5.2.3). Catalysed by dihydroorotase: QU667_06580.
(4) (S)-Dihydroorotate <=> Orotate. (S)-Dihydroorotate + NAD+ <=> Orotate + H+ + NADH (R01869, EC 1.3.1.14). Catalysed by dihydroorotate dehydrogenase electron transfer subunit: QU667_06565; dihydroorotate dehydrogenase (NAD+) catalytic subunit: QU667_06560.
(5) Orotate + 5-Phospho-alpha-D-ribose 1-diphosphate <=> Orotidine 5'-phosphate. Orotidine 5'-phosphate + Diphosphate <=> Orotate + 5-Phospho-alpha-D-ribose 1-diphosphate (R01870, EC 2.4.2.10). Catalysed by orotate phosphoribosyltransferase: pyrE (QU667_07425).
(6) Orotidine 5'-phosphate <=> UMP. Orotidine 5'-phosphate <=> UMP + CO2 (R00965, EC 4.1.1.23). Catalysed by orotidine-5'-phosphate decarboxylase: pyrF (QU667_07430).

Pimeloyl-ACP biosynthesis, BioC-BioH pathway, malonyl-ACP => pimeloyl-ACP (module M00572, partly present)
(1) Malonyl-[acyl-carrier protein] <=> Malonyl-[acp] methyl ester. Reaction R09543. No gene is listed for this step.
(2) Malonyl-[acp] methyl ester <=> 3-Ketoglutaryl-[acp] methyl ester. Malonyl-[acp] methyl ester + Malonyl-[acyl-carrier protein] <=> 3-Ketoglutaryl-[acp] methyl ester + CO2 + Acyl-carrier protein (R10115, EC 2.3.1.179). Catalysed by 3-oxoacyl-[acyl-carrier-protein] synthase II: fabF.
(3) 3-Ketoglutaryl-[acp] methyl ester <=> 3-Hydroxyglutaryl-[acp] methyl ester. 3-Ketoglutaryl-[acp] methyl ester + NADPH + H+ <=> 3-Hydroxyglutaryl-[acp] methyl ester + NADP+ (R10116, EC 1.1.1.100). Catalysed by 3-oxoacyl-[acyl-carrier protein] reductase: QU667_00815, fabG, QU667_09625.
(4) 3-Hydroxyglutaryl-[acp] methyl ester <=> Enoylglutaryl-[acp] methyl ester. 3-Hydroxyglutaryl-[acp] methyl ester <=> Enoylglutaryl-[acp] methyl ester + H2O (R10117, EC 4.2.1.59). Catalysed by 3-hydroxyacyl-[acyl-carrier-protein] dehydratase: fabZ, QU667_09630.
(5) Enoylglutaryl-[acp] methyl ester <=> Glutaryl-[acp] methyl ester. Reaction R10118. No gene is listed for this step.
(6) Glutaryl-[acp] methyl ester <=> 3-Ketopimeloyl-[acp] methyl ester. Glutaryl-[acp] methyl ester + Malonyl-[acyl-carrier protein] <=> 3-Ketopimeloyl-[acp] methyl ester + CO2 + Acyl-carrier protein (R10119, EC 2.3.1.179). Catalysed by 3-oxoacyl-[acyl-carrier-protein] synthase II: fabF.
(7) 3-Ketopimeloyl-[acp] methyl ester <=> 3-Hydroxypimeloyl-[acp] methyl ester. 3-Ketopimeloyl-[acp] methyl ester + NADPH + H+ <=> 3-Hydroxypimeloyl-[acp] methyl ester + NADP+ (R10120, EC 1.1.1.100). Catalysed by 3-oxoacyl-[acyl-carrier protein] reductase: QU667_00815, fabG, QU667_09625.
(8) 3-Hydroxypimeloyl-[acp] methyl ester <=> Enoylpimeloyl-[acp] methyl ester. 3-Hydroxypimeloyl-[acp] methyl ester <=> Enoylpimeloyl-[acp] methyl ester + H2O (R10121, EC 4.2.1.59). Catalysed by 3-hydroxyacyl-[acyl-carrier-protein] dehydratase: fabZ, QU667_09630.
(9) Enoylpimeloyl-[acp] methyl ester <=> Pimeloyl-[acyl-carrier protein] methyl ester. Reaction R10122. No gene is listed for this step.
(10) Pimeloyl-[acyl-carrier protein] methyl ester <=> Pimeloyl-[acyl-carrier protein]. Reaction R09725. No gene is listed for this step.

Formaldehyde assimilation, serine pathway (module M00346, partly present)
(1) Glycine <=> L-Serine. Reaction R00945 (QU667_00365, QU667_00370, glyA), as in step 1 of module M00140.
(2) L-Serine <=> Hydroxypyruvate. Reaction R00588. No gene is listed for this step.
(3) Hydroxypyruvate <=> D-Glycerate. D-Glycerate + NAD+ <=> Hydroxypyruvate + NADH + H+ (R01388, EC 1.1.1.29). Catalysed by glycerate dehydrogenase: QU667_00455.
(4) D-Glycerate <=> 2-Phospho-D-glycerate. D-Glycerate + ATP <=> 2-Phospho-D-glycerate + ADP (R08572, EC 2.7.1.165). Catalysed by glycerate 2-kinase: QU667_00475.
(5) 2-Phospho-D-glycerate <=> Phosphoenolpyruvate. Reaction R00658 (eno), as in step 9 of module M00001.
(6) Phosphoenolpyruvate <=> Oxaloacetate. Reaction R00345. No gene is listed for this step.
(7) Oxaloacetate <=> (S)-Malate. Reaction R00342 (QU667_06415), as in step 7 of module M00011.
(8) (S)-Malate <=> L-Malyl-CoA. Reaction R01256. No gene is listed for this step.
(9) L-Malyl-CoA <=> Glyoxylate. Reaction R00473. No gene is listed for this step.
(10) Glyoxylate <=> Glycine. Reaction R00588. No gene is listed for this step.

Pyrimidine deoxyribonucleotide biosynthesis, UDP => dTTP (module M00938, partly present)
(1) UDP <=> dUDP. Reaction R02018. No gene is listed for this step.
(2) dUDP <=> dUTP. ATP + dUDP <=> ADP + dUTP (R02331, EC 2.7.4.6). Catalysed by nucleoside-diphosphate kinase: ndk.
(3) dUTP <=> dUMP. dUTP + H2O <=> dUMP + Diphosphate (R02100, EC 3.6.1.23). Catalysed by dUTP diphosphatase: QU667_07815.
(4) dUMP <=> dTMP. 5,10-Methylenetetrahydrofolate + dUMP + NADPH + H+ <=> Tetrahydrofolate + dTMP + NADP+ (R06613, EC 2.1.1.148). Catalysed by thymidylate synthase (FAD): thyX (QU667_07300).
(5) dTMP <=> dTDP. ATP + dTMP <=> ADP + dTDP (R02094, EC 2.7.4.9). Catalysed by dTMP kinase: QU667_02385.
(6) dTDP <=> dTTP. ATP + dTDP <=> ADP + dTTP (R02093, EC 2.7.4.6). Catalysed by nucleoside-diphosphate kinase: ndk.

Deoxyribonucleotide biosynthesis, ADP/GDP/CDP/UDP => dATP/dGTP/dCTP/dUTP (module M00053, partly present)
(1) ADP <=> dADP. Reaction R02017. No gene is listed for this step.
(2) dADP <=> dATP. ATP + dADP <=> ADP + dATP (R01137, EC 2.7.4.6). Catalysed by nucleoside-diphosphate kinase: ndk.
(3) New starting compound: GDP <=> dGDP. Reaction R02019. No gene is listed for this step.
(4) dGDP <=> dGTP. ATP + dGDP <=> ADP + dGTP (R01857, EC 2.7.4.6). Catalysed by nucleoside-diphosphate kinase: ndk.
(5) New starting compound: CDP <=> dCDP. Reaction R02024. No gene is listed for this step.
(6) dCDP <=> dCTP. ATP + dCDP <=> ADP + dCTP (R02326, EC 2.7.4.6). Catalysed by nucleoside-diphosphate kinase: ndk.
(7) New starting compound: UDP <=> dUDP. Reaction R02018. No gene is listed for this step.
(8) dUDP <=> dUTP. Reaction R02331 (ndk), as in step 2 of module M00938.

Molybdenum cofactor biosynthesis, GTP => molybdenum cofactor (module M00880, partly present)
(1) GTP <=> (8S)-3',8-Cyclo-7,8-dihydroguanosine 5'-triphosphate. GTP + S-Adenosyl-L-methionine + Reduced acceptor <=> (8S)-3',8-Cyclo-7,8-dihydroguanosine 5'-triphosphate + 5'-Deoxyadenosine + L-Methionine + Acceptor (R09394, EC 4.1.99.22). Catalysed by GTP 3',8-cyclase: moaA (QU667_01860).
(2) (8S)-3',8-Cyclo-7,8-dihydroguanosine 5'-triphosphate <=> Precursor Z. (8S)-3',8-Cyclo-7,8-dihydroguanosine 5'-triphosphate + H2O <=> Precursor Z + Diphosphate (R11372, EC 4.6.1.17). Catalysed by cyclic pyranopterin monophosphate synthase: moaC (QU667_01845).
(3) Precursor Z <=> Molybdopterin. Reaction R09395. No gene is listed for this step.
(4) Molybdopterin <=> Adenylated molybdopterin. ATP + Molybdopterin <=> Diphosphate + Adenylated molybdopterin (R09726, EC 2.7.7.75). Catalysed by molybdopterin adenylyltransferase: QU667_01865.
(5) Adenylated molybdopterin <=> Molybdoenzyme molybdenum cofactor. Adenylated molybdopterin + Molybdate <=> Molybdoenzyme molybdenum cofactor + AMP + H2O (R09735, EC 2.10.1.1). Catalysed by molybdopterin molybdotransferase: QU667_01855.

Adenine ribonucleotide degradation, AMP => Urate (module M00958, partly present)
(1) AMP <=> IMP. Reaction R00181. No gene is listed for this step.
(2) IMP <=> Inosine. IMP + H2O <=> Inosine + Orthophosphate (R01126, EC 3.1.3.5). Catalysed by 5'/3'-nucleotidase: surE (QU667_06405).
(3) From the substrate of step 1: AMP <=> Adenosine. AMP + H2O <=> Adenosine + Orthophosphate (R00183, EC 3.1.3.5). Catalysed by 5'/3'-nucleotidase: surE.
(4) Adenosine <=> Inosine. Adenosine + H2O <=> Inosine + Ammonia (R01560, EC 3.5.4.4). Catalysed by purine-nucleoside/S-methyl-5'-thioadenosine phosphorylase / adenosine deaminase: pgeF (QU667_07790).
(5) Inosine <=> Hypoxanthine. Inosine + Orthophosphate <=> Hypoxanthine + alpha-D-Ribose 1-phosphate (R01863, EC 2.4.2.1). Catalysed by purine-nucleoside phosphorylase: deoD (QU667_08260), deoD (QU667_10690); purine-nucleoside/S-methyl-5'-thioadenosine phosphorylase / adenosine deaminase: pgeF.
(6) Hypoxanthine <=> Xanthine. Reaction R01768 or R01769. No gene is listed for this step.
(7) Xanthine <=> Urate. Reaction R02103 or R02107. No gene is listed for this step.

CDP-Abe biosynthesis, Glc-1P => CDP-Abe (module M01030, partly present)
(1) D-Glucose 1-phosphate <=> CDP-glucose. CTP + D-Glucose 1-phosphate <=> Diphosphate + CDP-glucose (R00956, EC 2.7.7.33). Catalysed by glucose-1-phosphate cytidylyltransferase: rfbF (QU667_03515).
(2) CDP-glucose <=> CDP-4-dehydro-6-deoxy-D-glucose. CDP-glucose <=> CDP-4-dehydro-6-deoxy-D-glucose + H2O (R02426, EC 4.2.1.45). Catalysed by CDP-glucose 4,6-dehydratase: rfbG (QU667_10090).
(3) CDP-4-dehydro-6-deoxy-D-glucose <=> CDP-4-dehydro-3,6-dideoxy-D-glucose. CDP-4-dehydro-3,6-dideoxy-D-glucose + NAD+ + H2O <=> CDP-4-dehydro-6-deoxy-D-glucose + NADH + H+ (R03391, EC 1.17.1.1). Catalysed by CDP-4-dehydro-6-deoxyglucose reductase, E1: rfbH (QU667_10030). Alternatively: CDP-4-dehydro-3,6-dideoxy-D-glucose + NADP+ + H2O <=> CDP-4-dehydro-6-deoxy-D-glucose + NADPH + H+ (R03392, EC 1.17.1.1). Catalysed by CDP-4-dehydro-6-deoxyglucose reductase, E1: rfbH.
(4) CDP-4-dehydro-3,6-dideoxy-D-glucose <=> CDP-abequose. Reaction R08711. No gene is listed for this step.

C10-C20 isoprenoid biosynthesis, bacteria (module M00364, partly present)
(1) Dimethylallyl diphosphate + Isopentenyl diphosphate <=> Geranyl diphosphate. Dimethylallyl diphosphate + Isopentenyl diphosphate <=> Diphosphate + Geranyl diphosphate (R01658, EC 2.5.1.1). Catalysed by geranylgeranyl diphosphate synthase, type II: QU667_06630.
(2) Geranyl diphosphate + Isopentenyl diphosphate <=> trans,trans-Farnesyl diphosphate. Geranyl diphosphate + Isopentenyl diphosphate <=> Diphosphate + trans,trans-Farnesyl diphosphate (R02003, EC 2.5.1.10). Catalysed by geranylgeranyl diphosphate synthase, type II: QU667_06630.
(3) trans,trans-Farnesyl diphosphate + Isopentenyl diphosphate <=> Geranylgeranyl diphosphate. trans,trans-Farnesyl diphosphate + Isopentenyl diphosphate <=> Diphosphate + Geranylgeranyl diphosphate (R02061, EC 2.5.1.29). Catalysed by geranylgeranyl diphosphate synthase, type II: QU667_06630.

Biotin biosynthesis, pimeloyl-ACP/CoA => biotin (module M00123, partly present)
(1) Pimeloyl-[acyl-carrier protein] <=> 8-Amino-7-oxononanoate. Reaction R10124. No gene is listed for this step.
(2) New starting compound: Pimeloyl-CoA <=> 8-Amino-7-oxononanoate. Reaction R03210. No gene is listed for this step.
(3) 8-Amino-7-oxononanoate <=> 7,8-Diaminononanoate. S-Adenosyl-L-methionine + 8-Amino-7-oxononanoate <=> S-Adenosyl-4-methylthio-2-oxobutanoate + 7,8-Diaminononanoate (R03231, EC 2.6.1.62). Catalysed by adenosylmethionine---8-amino-7-oxononanoate aminotransferase: bioA (QU667_01450).
(4) 7,8-Diaminononanoate <=> Dethiobiotin. ATP + 7,8-Diaminononanoate + CO2 <=> ADP + Orthophosphate + Dethiobiotin (R03182, EC 6.3.3.3). Catalysed by dethiobiotin synthetase: bioD (QU667_01445).
(5) Dethiobiotin <=> Biotin. Dethiobiotin + Sulfur donor + 2 S-Adenosyl-L-methionine + 2 e- + 2 H+ <=> Biotin + 2 L-Methionine + 2 5'-Deoxyadenosine (R01078, EC 2.8.1.6). Catalysed by biotin synthase: bioB (QU667_08030).

Isoleucine biosynthesis, pyruvate => 2-oxobutanoate (module M00535, partly present)
(1) Pyruvate <=> (R)-2-Methylmalate. Reaction R07399. No gene is listed for this step.
(2) (R)-2-Methylmalate <=> 2-Methylmaleate. (R)-2-Methylmalate <=> 2-Methylmaleate + H2O (R03896, EC 4.2.1.35). Catalysed by 3-isopropylmalate/(R)-2-methylmalate dehydratase large subunit: leuC; 3-isopropylmalate/(R)-2-methylmalate dehydratase small subunit: QU667_09395.
(3) 2-Methylmaleate <=> D-erythro-3-Methylmalate. 2-Methylmaleate + H2O <=> D-erythro-3-Methylmalate (R03898, EC 4.2.1.35). Catalysed by 3-isopropylmalate/(R)-2-methylmalate dehydratase large subunit: leuC; 3-isopropylmalate/(R)-2-methylmalate dehydratase small subunit: QU667_09395.
(4) D-erythro-3-Methylmalate <=> 2-Oxobutanoate. 2-Oxobutanoate + CO2 + NADH + H+ <=> D-erythro-3-Methylmalate + NAD+ (R00994, EC 1.1.1.85). Catalysed by 3-isopropylmalate dehydrogenase: leuB.

Fatty acid biosynthesis, initiation (module M00082, partly present)
(1) Acetyl-CoA <=> Malonyl-CoA. Reaction R00742. No gene is listed for this step.
(2) Malonyl-CoA <=> Malonyl-[acyl-carrier protein]. Malonyl-CoA + Acyl-carrier protein <=> CoA + Malonyl-[acyl-carrier protein] (R01626, EC 2.3.1.39). Catalysed by [acyl-carrier-protein] S-malonyltransferase: fabD (QU667_04360).
(3) From the substrate of step 1: Acetyl-CoA <=> Acetyl-[acyl-carrier protein]. Reaction R01624. No gene is listed for this step.
(4) Acetyl-[acyl-carrier protein] + Malonyl-[acyl-carrier protein] <=> Acetoacetyl-[acp]. Reaction R04355 (fabF), as in step 1 of module M00083.
Alternative to steps 3-4: Acetyl-CoA + Malonyl-[acyl-carrier protein] <=> Acetoacetyl-[acp]. Acetyl-CoA + Malonyl-[acyl-carrier protein] <=> Acetoacetyl-[acp] + CoA + CO2 (R10707, EC 2.3.1.180). Catalysed by 3-oxoacyl-[acyl-carrier-protein] synthase III: QU667_04350.

Menaquinone biosynthesis, modified futalosine pathway (module M00931, partly present)
(1) Chorismate <=> 3-[(1-Carboxyvinyl)oxy]benzoate. Chorismate <=> 3-[(1-Carboxyvinyl)oxy]benzoate + H2O (R10666, EC 4.2.1.151). Catalysed by chorismate dehydratase: QU667_00315.
(2) 3-[(1-Carboxyvinyl)oxy]benzoate <=> 6-Amino-6-deoxyfutalosine. S-Adenosyl-L-methionine + 3-[(1-Carboxyvinyl)oxy]benzoate + H2O <=> 6-Amino-6-deoxyfutalosine + L-Methionine + HCO3- (R10667, EC 2.5.1.120). Catalysed by aminodeoxyfutalosine synthase: mqnE (QU667_00670), QU667_00705.
(3) 6-Amino-6-deoxyfutalosine <=> Dehypoxanthine futalosine. Reaction R10668. No gene is listed for this step.
(4) Dehypoxanthine futalosine <=> Cyclic dehypoxanthine futalosine. Dehypoxanthine futalosine + S-Adenosyl-L-methionine <=> Cyclic dehypoxanthine futalosine + 5'-Deoxyadenosine + L-Methionine (R08588, EC 1.21.98.1). Catalysed by cyclic dehypoxanthinyl futalosine synthase: mqnC (QU667_00710).
(5) Cyclic dehypoxanthine futalosine <=> 1,4-Dihydroxy-6-naphthoate. Reaction R08589. No gene is listed for this step.

Thiamine biosynthesis, archaea, AIR (+ NAD+) => TMP/TPP (module M00896, partly present)
(1) Glycine + NAD+ <=> ADP-5-ethyl-4-methylthiazole-2-carboxylate. Reaction R12026. No gene is listed for this step.
(2) ADP-5-ethyl-4-methylthiazole-2-carboxylate <=> 2-(2-Carboxy-4-methylthiazol-5-yl)ethyl phosphate. Reaction R10711. No gene is listed for this step.
(3) New starting compound: Aminoimidazole ribotide <=> 4-Amino-2-methyl-5-(phosphooxymethyl)pyrimidine. Aminoimidazole ribotide + S-Adenosyl-L-methionine <=> 4-Amino-2-methyl-5-(phosphooxymethyl)pyrimidine + 5'-Deoxyadenosine + L-Methionine + Formate + CO (R03472, EC 4.1.99.17). Catalysed by phosphomethylpyrimidine synthase: thiC (QU667_08060).
(4) 4-Amino-2-methyl-5-(phosphooxymethyl)pyrimidine <=> 4-Amino-5-hydroxymethyl-2-methylpyrimidine diphosphate. Reaction R04509 (thiD), as in step 3 of module M00899.
(5) 4-Amino-5-hydroxymethyl-2-methylpyrimidine diphosphate + 2-(2-Carboxy-4-methylthiazol-5-yl)ethyl phosphate <=> Thiamin monophosphate. 4-Amino-5-hydroxymethyl-2-methylpyrimidine diphosphate + 2-(2-Carboxy-4-methylthiazol-5-yl)ethyl phosphate <=> Thiamin monophosphate + Diphosphate + CO2 (R10712, EC 2.5.1.3). Catalysed by thiamine-phosphate pyrophosphorylase: QU667_07010.
(6) Thiamin monophosphate <=> Thiamin diphosphate. Reaction R00617. No gene is listed for this step.

Serine biosynthesis, glycerate-3P => serine (module M00020, partly present)
(1) 3-Phospho-D-glycerate <=> 3-Phosphonooxypyruvate. 3-Phospho-D-glycerate + NAD+ <=> 3-Phosphonooxypyruvate + NADH + H+ (R01513, EC 1.1.1.95). Catalysed by D-3-phosphoglycerate dehydrogenase / 2-oxoglutarate reductase: serA (QU667_08270).
(2) 3-Phosphonooxypyruvate <=> O-Phospho-L-serine. O-Phospho-L-serine + 2-Oxoglutarate <=> 3-Phosphonooxypyruvate + L-Glutamate (R04173, EC 2.6.1.52). Catalysed by phosphoserine aminotransferase: serC (QU667_10665).
(3) O-Phospho-L-serine <=> L-Serine. Reaction R00582. No gene is listed for this step.

Methionine degradation (module M00035, partly present)
(1) L-Methionine <=> S-Adenosyl-L-methionine. Orthophosphate + Diphosphate + S-Adenosyl-L-methionine <=> ATP + L-Methionine + H2O (R00177, EC 2.5.1.6). Catalysed by S-adenosylmethionine synthetase: metK (QU667_08935).
(2) S-Adenosyl-L-methionine <=> S-Adenosyl-L-homocysteine. Reaction R04858. No gene is listed for this step.
(3) S-Adenosyl-L-homocysteine <=> L-Homocysteine. S-Adenosyl-L-homocysteine + H2O <=> Adenosine + L-Homocysteine (R00192, EC 3.13.2.1). Catalysed by adenosylhomocysteinase: QU667_05595.
(4) L-Serine + L-Homocysteine <=> L-Cystathionine. Reaction R01290. No gene is listed for this step.

Propanoyl-CoA metabolism, propanoyl-CoA => succinyl-CoA (module M00741, partly present)
(1) Propanoyl-CoA <=> (S)-Methylmalonyl-CoA. Reaction R01859. No gene is listed for this step.
(2) (S)-Methylmalonyl-CoA <=> (R)-Methylmalonyl-CoA. (R)-Methylmalonyl-CoA <=> (S)-Methylmalonyl-CoA (R02765, EC 5.1.99.1). Catalysed by methylmalonyl-CoA/ethylmalonyl-CoA epimerase: mce (QU667_09530).
(3) (R)-Methylmalonyl-CoA <=> Succinyl-CoA (R00833, EC 5.4.99.2). Catalysed by methylmalonyl-CoA mutase: scpA (QU667_10125), QU667_10130; methylmalonyl-CoA mutase, N-terminal domain: QU667_09545; methylmalonyl-CoA mutase, C-terminal domain: QU667_09540.

Guanine ribonucleotide degradation, GMP => Urate (module M00959, partly present)
(1) GMP <=> Guanosine. GMP + H2O <=> Guanosine + Orthophosphate (R01227, EC 3.1.3.5). Catalysed by 5'/3'-nucleotidase: surE.
(2) Guanosine <=> Guanine. Guanosine + Orthophosphate <=> Guanine + alpha-D-Ribose 1-phosphate (R02147, EC 2.4.2.1). Catalysed by purine-nucleoside phosphorylase: deoD; purine-nucleoside/S-methyl-5'-thioadenosine phosphorylase / adenosine deaminase: pgeF.
(3) Guanine <=> Xanthine. Reaction R01676. No gene is listed for this step.
(4) Xanthine <=> Urate. Reaction R02103 or R02107. No gene is listed for this step.
